One subsystem of EMBL GEMs Escherichia coli IAI39, a genome-scale metabolic model of Escherichia coli IAI39: 8 reactions and 9 genes.
The model file names no subsystems; reactions are grouped by the subsystem or pathway that their identifiers have in BiGG, VMH, KEGG or MetaCyc, so a group may be only a fragment of its pathway.

- FADH2 + O2 + 4-Hydroxyphenylacetate → FAD + H2O + 3-4-Dihydroxyphenylacetate in the cytosol. 4 hydroxyphenylacetate 3 monooxygenase FADH2 (EC 1.14.14.9), encoded by YP_002406936.1.
- O2 + 3-4-Dihydroxyphenylacetate → H+ + 2-Hydroxy-5-carboxymethylmuconate-Semialdehyde in the cytosol. 3 4 dihydroxyphenylacetate 2 3 dioxygenase (EC 1.13.11.15), encoded by YP_002406942.1.
- H2O + NAD+ + 2-Hydroxy-5-carboxymethylmuconate-Semialdehyde → 2 H+ + NADH + 5-Carboxymethyl-2-hydroxymuconate in the cytosol. 4 carboxy 2 hydroxymuconate 6 semialdehyde dehydrogenase (EC 1.2.1.60), encoded by YP_002406943.1.
- 5-Carboxymethyl-2-hydroxymuconate → 5-Carboxy-2-oxohept-3-enedioate in the cytosol. 5 carboxymethyl 2 hydroxymuconate delta isomerase (EC 5.3.3.10), encoded by YP_002406941.1.
- H+ + 5-Carboxy-2-oxohept-3-enedioate → CO2 + 2-Hydroxyhepta-2-4-dienedioate in the cytosol. 5 carboxy 2 oxohept 3 enedioate decarboxylation, encoded by YP_002406944.1 or YP_002407870.1.
- H2O + 2-Hydroxyhepta-2-4-dienedioate → 4-Hydroxy-2-ketopimelate in the cytosol. 2hh24dd hydratase, encoded by YP_002406940.1.
- 4-Hydroxy-2-ketopimelate → Pyruvate + Succinic semialdehyde in the cytosol. 4h2kpi Lyase (EC 4.1.2.52), encoded by YP_002406939.1.
- H+ + NADH + O2 + 4-Hydroxyphenylacetate → H2O + NAD+ + 3-4-Dihydroxyphenylacetate in the cytosol. 4 hydroxyphenylacetate 3 monooxygenase nadh (EC 1.14.14.9), encoded by YP_002406935.1 or YP_002406936.1.

Genes: YP_002406940.1, YP_002406939.1, YP_002406936.1, YP_002406943.1, YP_002406941.1, YP_002406942.1, YP_002406935.1, YP_002406944.1, YP_002407870.1

Subsystem: 4 hydroxyphenylacetate catabolism